One subsystem of EMBL GEMs Ruminococcus gauvreauii DSM 19829, a genome-scale metabolic model of Ruminococcus gauvreauii DSM 19829: 22 reactions and 23 genes.
The model file names no subsystems; reactions are grouped by the subsystem or pathway that their identifiers have in BiGG, VMH, KEGG or MetaCyc, so a group may be only a fragment of its pathway.

reaction | equation | compartment | EC | gene rule | PMID
3-deoxy-D-arabino-heptulosonate 7-phosphate synthetase | D-Erythrose 4-phosphate + H2O + Phosphoenolpyruvate → 2-Dehydro-3-deoxy-D-arabino-heptonate 7-phosphate + Phosphate | cytosol | 2.5.1.54 | WP_028527825.1 or WP_028528844.1 | -
3-dehydroquinate synthase | 2-Dehydro-3-deoxy-D-arabino-heptonate 7-phosphate → 3-Dehydroquinate + Phosphate | cytosol | 4.2.3.4 | WP_028529762.1 | -
3-dehydroquinate dehydratase, irreversible | 3-Dehydroquinate → 3-Dehydroshikimate + H2O | cytosol | 4.2.1.10 | WP_028528833.1 | -
Shikimate dehydrogenase | 3-Dehydroshikimate + H+ + NADPH ⇌ NADP+ + Shikimate | cytosol | 1.1.1.282 | WP_028528832.1 | -
Shikimate kinase | ATP + Shikimate → ADP + H+ + Shikimate 5-phosphate | cytosol | 2.7.1.71 | WP_028528315.1 or WP_028529791.1 | -
3-phosphoshikimate 1-carboxyvinyltransferase | Phosphoenolpyruvate + Shikimate 5-phosphate ⇌ 5-O-(1-Carboxyvinyl)-3-phosphoshikimate + Phosphate | cytosol | 2.5.1.19 | WP_028527823.1 | -
Chorismate synthase | 5-O-(1-Carboxyvinyl)-3-phosphoshikimate → Chorismate + Phosphate | cytosol | 4.2.3.5 | WP_028528111.1 | -
Anthranilate synthase | Chorismate + L-Glutamine → Anthranilate + L-Glutamate + H+ + Pyruvate | cytosol | 4.1.3.27 | WP_028527372.1 or (WP_028527372.1 and WP_028527373.1) | -
Anthranilate phosphoribosyltransferase | Anthranilate + 5-Phospho-alpha-D-ribose 1-diphosphate → Diphosphate + N-(5-Phospho-D-ribosyl)anthranilate | cytosol | 2.4.2.18 | WP_028527372.1 or WP_028529024.1 | -
Phosphoribosylanthranilate isomerase (irreversible) | N-(5-Phospho-D-ribosyl)anthranilate → 1-(2-Carboxyphenylamino)-1-deoxy-D-ribulose 5-phosphate | cytosol | 5.3.1.24 | WP_028527370.1 | -
Indole-3-glycerol-phosphate synthase | 1-(2-Carboxyphenylamino)-1-deoxy-D-ribulose 5-phosphate + H+ → C'-(3-Indolyl)-glycerol 3-phosphate + CO2 + H2O | cytosol | 4.1.1.48 | WP_028527371.1 | -
Tryptophan synthase (indoleglycerol phosphate) | C'-(3-Indolyl)-glycerol 3-phosphate + L-Serine → Glyceraldehyde 3-phosphate + H2O + L-Tryptophan | cytosol | 4.2.1.20 | WP_028527368.1 and WP_028527369.1 | -
Tryptophan synthase (indoleglycerol phosphate) | C'-(3-Indolyl)-glycerol 3-phosphate → Glyceraldehyde 3-phosphate + Indole | cytosol | 4.2.1.20 | WP_028527368.1 | -
Tryptophan synthase (indole) | Indole + L-Serine → H2O + L-Tryptophan | cytosol | 4.2.1.20 | WP_028527369.1 or WP_028529693.1 | -
Phenylalanine transaminase | 2-Oxoglutarate + L-Phenylalanine ⇌ L-Glutamate + Phenylpyruvate | cytosol | 2.6.1.9 | WP_028528896.1 or WP_028528909.1 or WP_028530261.1 or WP_028530424.1 | -
Tyrosine transaminase | 2-Oxoglutarate + L-Tyrosine ⇌ 3-(4-Hydroxyphenyl)pyruvate + L-Glutamate | cytosol | 2.6.1.1, 2.6.1.5, 2.6.1.57 | WP_028528896.1 or WP_028528909.1 or WP_028530261.1 or WP_028530424.1 | -
Indolepyruvate ferredoxin oxidoreductase (hydroxyphenylpyvurate) | 3-(4-Hydroxyphenyl)pyruvate + CoA + Ferredoxin (oxidized form 4:2) ⇌ CO2 + H+ + 4 Hydroxyphenylacetyl CoA C29H42N7O18P3S + Ferredoxin (reduced form 4:2) | cytosol | - | - | -
Indolepyruvate ferredoxin oxidoreductase (phenylpyvurate) | CoA + Phenylpyruvate + Ferredoxin (oxidized form 4:2) ⇌ CO2 + H+ + Phenylacetyl-CoA + Ferredoxin (reduced form 4:2) | cytosol | - | - | -
Indolepyruvate ferredoxin oxidoreductase | CoA + Indolepyruvate + Ferredoxin (oxidized form 4:2) ⇌ CO2 + H+ + Ferredoxin (reduced form 4:2) + S-2-(indol-3-yl)acetyl-CoA | cytosol | - | - | -
Chorismate mutase | Chorismate → Prephenate | cytosol | 5.4.99.5 | WP_028527825.1 or WP_028529199.1 | -
Prephenate dehydrogenase | NAD+ + Prephenate → 3-(4-Hydroxyphenyl)pyruvate + CO2 + NADH | cytosol | 1.3.1.12 | WP_028527823.1 or WP_028527824.1 | -
Prephenate dehydratase | H+ + Prephenate → CO2 + H2O + Phenylpyruvate | cytosol | 4.2.1.91 | WP_028529199.1 | -

Genes: WP_028527372.1, WP_028529024.1, WP_028527373.1, WP_028527825.1, WP_028529199.1, WP_028528111.1, WP_028528844.1, WP_028529762.1, WP_028528833.1, WP_028527371.1, WP_028528896.1, WP_028528909.1, WP_028530261.1, WP_028530424.1, WP_028527823.1, WP_028527824.1, WP_028527370.1, WP_028528832.1, WP_028528315.1, WP_028529791.1, WP_028527368.1, WP_028527369.1, WP_028529693.1

Subsystem: Tyrosine, Tryptophan, and Phenylalanine Metabolism